One subsystem of SRR22360833_bin.13 (ParkinsonLab/Chicken_microbiome), a genome-scale metabolic model of an organism or community that the file does not name: 5 reactions and 3 genes.

- H2O + D-fructose-1,6-bisphosphate => Phosphate + D-fructose-6-phosphate in the cytosol. D-Fructose-1,6-bisphosphate 1-phosphohydrolase (EC 3.1.3.11), encoded by k141_184106_4398_6350. KEGG R00762; MetaNetX MNXR106670.
- Phosphate + NAD + Glyceraldehyde3-phosphate <=> H+ + NADH + 1,3-Bisphospho-D-glycerate in the cytosol. D-Glyceraldehyde-3-phosphate:NAD+ oxidoreductase(phosphorylating) (EC 1.2.1.12), encoded by k141_68374_210_1220. KEGG R01061; MetaNetX MNXR100040.
- ATP + 3-Phosphoglycerate <=> ADP + 1,3-Bisphospho-D-glycerate in the cytosol. ATP:3-phospho-D-glycerate 1-phosphotransferase (EC 2.7.2.3), encoded by k141_193551_992_3. KEGG R01512; MetaNetX MNXR102538.
- H2O + 1,6-di-O-phosphonato-beta-D-fructofuranose => Phosphate + 6-O-phosphonato-beta-D-fructofuranose in the cytosol. beta-D-Fructose 1,6-bisphosphate 1-phosphohydrolase (EC 3.1.3.11), encoded by k141_184106_4398_6350.
- H2O + 1,6-di-O-phosphonato-beta-D-fructofuranose => Phosphate + D-fructose-6-phosphate in the cytosol. Fructose-bisphosphatase (EC 3.1.3.11), encoded by k141_184106_4398_6350.

Genes: k141_184106_4398_6350, k141_68374_210_1220, k141_193551_992_3

Subsystem: gluconeogenesis I